One subsystem of Arnold2014_fum2_Cntl_Loopless_tpt2 (HAHerrmann/FluxSamplingCol0Fum2), a genome-scale metabolic model of Arabidopsis thaliana: 5 reactions and 19 genes.

1. SBP aldolase, EC 4.1.2.13
   Erythrose 4-phosphate + Dihydroxyacetone phosphate -> Sedoheptulose 1,7-bisphosphate  (chloroplast)
   Genes: 4*(PDE345 or FBA5 or FBA8 or FBA2 or FBA4 or FBA1)

2. SBPase_h, EC 3.1.3.37
   Sedoheptulose 1,7-bisphosphate + H2O, water -> Orthophosphate + Sedoheptulose 7-phosphate  (chloroplast)
   Genes: 2*(SBPASE)

3. Ru5P kinase, EC 2.7.1.19
   ATP + Ribulose 5-phosphate -> Ribulose 1,5-bisphosphate + H+, proton + ADP  (chloroplast)
   Genes: 2*(PRK)

4. GAP dehydrogenase, EC 1.2.1.13
   H+, proton + NADPH + 3-Phospho-D-glyceroyl phosphate -> Orthophosphate + NADP+ + Glyceraldehyde 3-phosphate  (chloroplast)
   Genes: 4*(GAPA or GAPA-2) or (2*(GAPA or GAPA-2) and 2*(GAPB))
   Evidence: PMID 20516587

5. RuBisCO, EC 4.1.1.39
   Ribulose 1,5-bisphosphate + H2O, water + CO2, carbon dioxide -> 2 3-Phosphoglycerate + 2 H+, proton  (chloroplast)
   Genes: 8*(rbcL) and 8*(RBCS1B or RBCS2B or RBCS1A or RBCS3B)

Genes: 8*, rbcL, RBCS1B, RBCS2B, RBCS1A, RBCS3B, 4*, GAPA, GAPA-2, 2*, GAPB, PDE345, FBA5, FBA8, FBA2, FBA4, FBA1, SBPASE, PRK

Subsystem: Calvin-Benson cycle